# Cardiolipin Biosynthesis CL(12:0(3-OH)/15:0cyclo/12:0(3-OH)/15:0cyclo) (SMP0671964)

Organism: Acinetobacter baylyi (strain ATCC 33305 / BD413 / ADP1)
Category: Metabolite Pathway / Metabolic
Propagated by homology from SMP0631252

## Description
Phospholipids are membrane components in E. coli. The major phospholipids of E. coli are phosphatidylethanolamine, phosphatidylglycerol, and cardiolipin. All phospholipids contain sn-glycerol-3-phosphate esterified with fatty acids at the sn-1 and sn-2 positions. The reaction starts from a glycerone phosphate (dihydroxyacetone phosphate) produced in glycolysis. The glycerone phosphate is transformed into an sn-glycerol 3-phosphate (glycerol 3 phosphate) by NADPH-driven glycerol-3-phosphate dehydrogenase. sn-Glycerol 3-phosphate is transformed to a 1-acyl-sn-glycerol 3-phosphate (lysophosphatidic acid). This can be achieved by an sn-glycerol-3-phosphate acyltransferase that interacts either with a long-chain acyl-CoA or with an acyl-[acp]. The 1-acyl-sn-glycerol 3-phosphate is transformed into a 1,2-diacyl-sn-glycerol 3-phosphate (phosphatidic acid) through a 1-acylglycerol-3-phosphate O-acyltransferase. This compound is then converted into a CPD-diacylglycerol through a CTP phosphatidate cytididyltransferase. CPD-diacylglycerol can be transformed either into an L-1-phosphatidylserine or an L-1-phosphatidylglycerol-phosphate through a phosphatidylserine synthase or a phosphatidylglycerophosphate synthase, respectively. The L-1-phosphatidylserine transforms into L-1-phosphatidylethanolamine through a phosphatidylserine decarboxylase. On the other hand, L-1-phosphatidylglycerol-phosphate gets transformed into an L-1-phosphatidyl-glycerol through a phosphatidylglycerophosphatase. These 2 products combine to produce a cardiolipin and an ethanolamine. The L-1 phosphatidyl-glycerol can also interact with cardiolipin synthase resulting in a glycerol and a cardiolipin.